A KEGG organism pathway
Organism: Acinetobacter baumannii AC29 (Prokaryotes > Bacteria > other Gammaproteobacteria > Acinetobacter)
Derived from the reference map by orthology, which does not show that the pathway is active here.

Reaction sequence 1 (genes listed for only part of it):
(1) GTP => Formamidopyrimidine nucleoside triphosphate. GTP + H2O <=> Formamidopyrimidine nucleoside triphosphate (R00428, EC 3.5.4.16). Catalysed by GTP cyclohydrolase IA: BL01_08720.
(2) Formamidopyrimidine nucleoside triphosphate => 2,5-Diaminopyrimidine nucleoside triphosphate. Formamidopyrimidine nucleoside triphosphate + H2O <=> 2,5-Diaminopyrimidine nucleoside triphosphate + Formate (R05046, EC 3.5.4.16). Catalysed by GTP cyclohydrolase IA: BL01_08720.
(3) 2,5-Diaminopyrimidine nucleoside triphosphate <=> 2,5-Diamino-6-(5'-triphosphoryl-3',4'-trihydroxy-2'-oxopentyl)-amino-4-oxopyrimidine (R05048, EC 3.5.4.16). Catalysed by GTP cyclohydrolase IA: BL01_08720.
(4) 2,5-Diamino-6-(5'-triphosphoryl-3',4'-trihydroxy-2'-oxopentyl)-amino-4-oxopyrimidine => 7,8-Dihydroneopterin 3'-triphosphate. 7,8-Dihydroneopterin 3'-triphosphate + H2O <=> 2,5-Diamino-6-(5'-triphosphoryl-3',4'-trihydroxy-2'-oxopentyl)-amino-4-oxopyrimidine (R04639, EC 3.5.4.16). Catalysed by GTP cyclohydrolase IA: BL01_08720.
(5) 7,8-Dihydroneopterin 3'-triphosphate => Dihydroneopterin phosphate. Reaction R04638. No gene is listed for this step.
(6) Dihydroneopterin phosphate => 7,8-Dihydroneopterin. Reaction R04621. No gene is listed for this step.
Alternative to steps 5-6: 7,8-Dihydroneopterin 3'-triphosphate => 7,8-Dihydroneopterin. 7,8-Dihydroneopterin 3'-triphosphate + 3 H2O <=> 7,8-Dihydroneopterin + 3 Orthophosphate (R04620, EC 3.1.3.1). Catalysed by alkaline phosphatase D: BL01_05600.
(7) 7,8-Dihydroneopterin => 6-(Hydroxymethyl)-7,8-dihydropterin. 7,8-Dihydroneopterin <=> Glycolaldehyde + 6-(Hydroxymethyl)-7,8-dihydropterin (R03504, EC 4.1.2.25). Catalysed by 7,8-dihydroneopterin aldolase/epimerase/oxygenase: BL01_17215.
(8) 6-(Hydroxymethyl)-7,8-dihydropterin => 6-Hydroxymethyl-7,8-dihydropterin diphosphate. ATP + 6-(Hydroxymethyl)-7,8-dihydropterin <=> AMP + 6-Hydroxymethyl-7,8-dihydropterin diphosphate (R03503, EC 2.7.6.3). Catalysed by 2-amino-4-hydroxy-6-hydroxymethyldihydropteridine diphosphokinase: BL01_16635, BL01_19420.
(9) From the product of step 7: 6-(Hydroxymethyl)-7,8-dihydropterin => Dihydropteroate. 6-(Hydroxymethyl)-7,8-dihydropterin + 4-Aminobenzoate <=> Dihydropteroate + H2O (R03066, EC 2.5.1.15). Catalysed by dihydropteroate synthase: folP (BL01_05580).
(10) From the product of step 8: 6-Hydroxymethyl-7,8-dihydropterin diphosphate => Dihydropteroate. 6-Hydroxymethyl-7,8-dihydropterin diphosphate + 4-Aminobenzoate <=> Diphosphate + Dihydropteroate (R03067, EC 2.5.1.15). Catalysed by dihydropteroate synthase: folP.
(11) Dihydropteroate => Dihydrofolate. ATP + Dihydropteroate + L-Glutamate <=> ADP + Orthophosphate + Dihydrofolate (R02237, EC 6.3.2.12, 6.3.2.17). Catalysed by dihydrofolate synthase / folylpolyglutamate synthase: BL01_10645.
(12) Dihydrofolate <=> Tetrahydrofolate. Tetrahydrofolate + NAD+ <=> Dihydrofolate + NADH + H+ (R00936, EC 1.5.1.3). Catalysed by dihydrofolate reductase: BL01_12895. Alternatively: Tetrahydrofolate + NADP+ <=> Dihydrofolate + NADPH + H+ (R00939, EC 1.5.1.3). Catalysed by dihydrofolate reductase: BL01_12895.

Reaction sequence 2:
(1) GTP => Formamidopyrimidine nucleoside triphosphate. Reaction R00428 (BL01_08720), as in step 1 of reaction sequence 1.
(2) Formamidopyrimidine nucleoside triphosphate => 2,5-Diaminopyrimidine nucleoside triphosphate. Reaction R05046 (BL01_08720), as in step 2 of reaction sequence 1.
(3) 2,5-Diaminopyrimidine nucleoside triphosphate => 2,5-Diamino-6-(5'-triphosphoryl-3',4'-trihydroxy-2'-oxopentyl)-amino-4-oxopyrimidine. Reaction R05048 (BL01_08720), as in step 3 of reaction sequence 1.
(4) 2,5-Diamino-6-(5'-triphosphoryl-3',4'-trihydroxy-2'-oxopentyl)-amino-4-oxopyrimidine => 7,8-Dihydroneopterin 3'-triphosphate. Reaction R04639 (BL01_08720), as in step 4 of reaction sequence 1.
(5) 7,8-Dihydroneopterin 3'-triphosphate => 6-Carboxy-5,6,7,8-tetrahydropterin. 7,8-Dihydroneopterin 3'-triphosphate + H2O <=> 6-Carboxy-5,6,7,8-tetrahydropterin + Acetaldehyde + Triphosphate (R09959, EC 4.1.2.50). Catalysed by 6-pyruvoyltetrahydropterin/6-carboxytetrahydropterin synthase: BL01_12285.
(6) 6-Carboxy-5,6,7,8-tetrahydropterin => 7-Carboxy-7-carbaguanine. 6-Carboxy-5,6,7,8-tetrahydropterin <=> 7-Carboxy-7-carbaguanine + Ammonia (R10002, EC 4.3.99.3). Catalysed by 7-carboxy-7-deazaguanine synthase: BL01_06120.
(7) 7-Carboxy-7-carbaguanine => 7-Cyano-7-carbaguanine. 2 ATP + Ammonia + 7-Carboxy-7-carbaguanine <=> 2 AMP + 2 Diphosphate + 7-Cyano-7-carbaguanine (R09978, EC 6.3.4.20). Catalysed by 7-cyano-7-deazaguanine synthase: BL01_06115.
(8) 7-Cyano-7-carbaguanine => 7-Aminomethyl-7-carbaguanine. 7-Aminomethyl-7-carbaguanine + 2 NADP+ <=> 7-Cyano-7-carbaguanine + 2 NADPH + 2 H+ (R07605, EC 1.7.1.13). Catalysed by 7-cyano-7-deazaguanine reductase: BL01_08975.

Further reactions:
GTP => 2,5-Diamino-6-(5-phospho-D-ribosylamino)pyrimidin-4(3H)-one. GTP + 4 H2O <=> Formate + 2,5-Diamino-6-(5-phospho-D-ribosylamino)pyrimidin-4(3H)-one + 2 Orthophosphate (R00425, EC 3.5.4.25). Catalysed by GTP cyclohydrolase II: BL01_03910; 3,4-dihydroxy 2-butanone 4-phosphate synthase / GTP cyclohydrolase II: BL01_06965.
7,8-Dihydroneopterin 3'-triphosphate => 6-Pyruvoyltetrahydropterin. 7,8-Dihydroneopterin 3'-triphosphate <=> 6-Pyruvoyltetrahydropterin + Triphosphate (R04286, EC 4.2.3.12). Catalysed by 6-pyruvoyltetrahydropterin/6-carboxytetrahydropterin synthase: BL01_12285.
GTP => (8S)-3',8-Cyclo-7,8-dihydroguanosine 5'-triphosphate. GTP + S-Adenosyl-L-methionine + Reduced acceptor <=> (8S)-3',8-Cyclo-7,8-dihydroguanosine 5'-triphosphate + 5'-Deoxyadenosine + L-Methionine + Acceptor (R09394, EC 4.1.99.22). Catalysed by GTP 3',8-cyclase: BL01_04485.
Precursor Z => Molybdopterin. Precursor Z + 2 Thiocarboxy-[sulfur-carrier protein] <=> Molybdopterin + 2 Sulfur-carrier protein (R09395, EC 2.8.1.12). Catalysed by molybdopterin synthase catalytic subunit: BL01_04475.
Adenylated molybdopterin => Molybdoenzyme molybdenum cofactor. Adenylated molybdopterin + Molybdate <=> Molybdoenzyme molybdenum cofactor + AMP + H2O (R09735, EC 2.10.1.1). Catalysed by molybdopterin molybdotransferase: BL01_04465.
7,8-Dihydroneopterin => 7,8-Dihydroxanthopterin. 7,8-Dihydroneopterin + Oxygen <=> 7,8-Dihydroxanthopterin + Formate + Glycolaldehyde (R11037, EC 1.13.11.81). Catalysed by 7,8-dihydroneopterin aldolase/epimerase/oxygenase: BL01_17215.
7,8-Dihydroneopterin <=> 7,8-Dihydromonapterin (R11073, EC 5.1.99.8). Catalysed by 7,8-dihydroneopterin aldolase/epimerase/oxygenase: BL01_17215.
Dihydrofolate <=> Folate. Dihydrofolate + NAD+ <=> Folate + NADH + H+ (R02235, EC 1.5.1.3). Catalysed by dihydrofolate reductase: BL01_12895.
Folate => Tetrahydrofolate. Tetrahydrofolate + 2 NAD+ <=> Folate + 2 NADH + 2 H+ (R00937, EC 1.5.1.3). Catalysed by dihydrofolate reductase: BL01_12895.
Tetrahydrofolate <=> THF-L-glutamate. ATP + Tetrahydrofolate + L-Glutamate <=> ADP + Orthophosphate + THF-L-glutamate (R00942, EC 6.3.2.17). Catalysed by dihydrofolate synthase / folylpolyglutamate synthase: BL01_10645.
Folate => Tetrahydrofolate. Tetrahydrofolate + 2 NADP+ <=> Folate + 2 NADPH + 2 H+ (R00940, EC 1.5.1.3). Catalysed by dihydrofolate reductase: BL01_12895.
Dihydrofolate <=> Folate. Dihydrofolate + NADP+ <=> Folate + NADPH + H+ (R02236, EC 1.5.1.3). Catalysed by dihydrofolate reductase: BL01_12895.
7,8-Dihydrobiopterin => Tetrahydrobiopterin. Tetrahydrobiopterin + NADP+ <=> 7,8-Dihydrobiopterin + NADPH + H+ (R11765, EC 1.5.1.3). Catalysed by dihydrofolate reductase: BL01_12895.
Molybdoenzyme molybdenum cofactor => Guanylyl molybdenum cofactor. Molybdoenzyme molybdenum cofactor + GTP <=> Guanylyl molybdenum cofactor + Diphosphate (R11581, EC 2.7.7.77). Catalysed by molybdenum cofactor guanylyltransferase: BL01_04495.
4-Amino-4-deoxychorismate => 4-Aminobenzoate. 4-Amino-4-deoxychorismate <=> 4-Aminobenzoate + Pyruvate (R05553, EC 4.1.3.38). Catalysed by 4-amino-4-deoxychorismate lyase: BL01_06165.
THF-polyglutamate <=> THF-polyglutamate. ATP + THF-polyglutamate(n) + L-Glutamate <=> ADP + Orthophosphate + THF-polyglutamate(n+1) (R04241, EC 6.3.2.17). Catalysed by dihydrofolate synthase / folylpolyglutamate synthase: BL01_10645.

This pathway is Folate biosynthesis - Acinetobacter baumannii AC29.
KEGG pathway abw00790
Class: Metabolism > Metabolism of cofactors and vitamins

Modules complete in this genome:
Tetrahydrofolate biosynthesis, GTP => THF (M00126)
PreQ1 biosynthesis, GTP => 7-Aminomethyl-7-deazaguanine (M00988)
